# Exopolysaccharide biosynthesis - Streptococcus equi subsp. zooepidemicus MGCS10565
KEGG pathway sez00543
Organism: Streptococcus equi subsp. zooepidemicus MGCS10565 (Prokaryotes > Bacteria > Bacilli > Streptococcus)
Genes are placed on KEGG's reference pathway by orthology. The organism may not use every step.
Class: Metabolism > Glycan biosynthesis and metabolism

Extracellular polysaccharides or exopolysaccharides (EPS) are diverse macromolecules synthesized by microorganisms and secreted into the surrounding environment. Major parts of biofilms for bacterial communities are formed by exopolysaccharides, such as colonic acid, alginate, Psl polysaccharide, poly-N-acetyl-glucosamine and vibrio polysaccharide. Other examples of EPSs include amylovoran and stewartan in plant-pathogenic bacteria, as well as industrially used xanthan.

Genes:
rgpG (Sez_1706): Probable undecaprenyl-phosphate N-acetylglucosaminyl 1-phosphate transferase RgpG [K02851; EC 2.7.8.33, 2.7.8.35]
Sez_0827: glycosyl transferase, group 2 family protein [K11936; EC 2.4.1.-]
cysE (Sez_1755): serine acetyltransferase CysE [K00640; EC 2.3.1.30]
